# Cardiolipin Biosynthesis CL(a-13:0/a-25:0/a-17:0/i-17:0)[rac] (PW580824)

Organism: Bos taurus
Category: Metabolic
Propagated by homology from PW377282

## Summary
Cardiolipin (CL) is an important component of the inner mitochondrial membrane where it constitutes about 20% of the total lipid composition. It is essential for the optimal function of numerous enzymes that are involved in mitochondrial energy metabolism (Wikipedia). Cardiolipin biosynthesis occurs mainly in the mitochondria, but there also exists an alternative synthesis route for CDP-diacylglycerol that takes place in the endoplasmic reticulum. This second route may supplement this pathway. All membrane-localized enzymes are coloured dark green in the image. First, dihydroxyacetone phosphate (or glycerone phosphate) from glycolysis is used by the cytosolic enzyme glycerol-3-phosphate dehydrogenase [NAD(+)] to synthesize sn-glycerol 3-phosphate. Second, the mitochondrial outer membrane enzyme glycerol-3-phosphate acyltransferase esterifies an acyl-group to the sn-1 position of sn-glycerol 3-phosphate to form 1-acyl-sn-glycerol 3-phosphate (lysophosphatidic acid or LPA). Third, the enzyme 1-acyl-sn-glycerol-3-phosphate acyltransferase converts LPA into phosphatidic acid (PA or 1,2-diacyl-sn-glycerol 3-phosphate) by esterifying an acyl-group to the sn-2 position of the glycerol backbone. PA is then transferred to the inner mitochondrial membrane to continue cardiolipin synthesis. Fourth, magnesium-dependent phosphatidate cytidylyltransferase catalyzes the conversion of PA into CDP-diacylglycerol. Fifth, CDP-diacylglycerol--glycerol-3-phosphate 3-phosphatidyltransferase synthesizes phosphatidylglycerophosphate (PGP). Sixth, phosphatidylglycerophosphatase and protein-tyrosine phosphatase dephosphorylates PGP to form phosphatidylglycerol (PG). Last, cardiolipin synthase catalyzes the synthesis of cardiolipin by transferring a phosphatidyl group from a second CDP-diacylglycerol to PG. It requires a divalent metal cation cofactor.

## Proteins
Glycerol-3-phosphate dehydrogenase [NAD(+)], cytoplasmic (GPD1, Q5EA88); Glycerol-3-phosphate dehydrogenase [NAD(+)], cytoplasmic (GPD1, Q2HJE6); Phosphatidate cytidylyltransferase 2 (CDS2, A0JNC1); CDP-diacylglycerol--glycerol-3-phosphate 3-phosphatidyltransferase, mitochondrial (PGS1, Q2KJ28); Glycerol-3-phosphate acyltransferase; 1-Acyl-sn-glycerol-3-phosphate acyltransferase epsilon; Phosphatidylglycerophosphatase and protein-tyrosine phosphatase 1; Cardiolipin synthase

## Genes in the diagram
GPAM, AGPAT4, PTPMT1, CRLS1

## Metabolites
Anteisopentacosanoyl-CoA; Anteisotridecanoyl-CoA; CDP-DG(a-13:0/a-25:0); CDP-DG(a-17:0/i-17:0); Coenzyme A; Cytidine monophosphate; Cytidine triphosphate; Dihydroxyacetone phosphate; Glycerol 3-phosphate; Hydrogen Ion; LysoPA(a-13:0/0:0); NAD; NADH; PA(a-13:0/a-25:0); PG(16:0/16:0); PGP(a-13:0/a-25:0); Phosphate; Pyrophosphate; Water

## Reactions among these elements
1. Dihydroxyacetone phosphate + NADH => Glycerol 3-phosphate + NAD; catalysed by Glycerol-3-phosphate dehydrogenase [NAD(+)], cytoplasmic (GPD1)
2. Anteisotridecanoyl-CoA + Glycerol 3-phosphate => Coenzyme A + LysoPA(a-13:0/0:0); catalysed by Glycerol-3-phosphate acyltransferase
3. LysoPA(a-13:0/0:0) + Anteisopentacosanoyl-CoA => PA(a-13:0/a-25:0) + Coenzyme A; catalysed by 1-Acyl-sn-glycerol-3-phosphate acyltransferase epsilon
4. Cytidine triphosphate + PA(a-13:0/a-25:0) => Pyrophosphate + CDP-DG(a-13:0/a-25:0); catalysed by Phosphatidate cytidylyltransferase 2
5. CDP-DG(a-13:0/a-25:0) + Glycerol 3-phosphate => PGP(a-13:0/a-25:0) + Cytidine monophosphate; catalysed by CDP-diacylglycerol--glycerol-3-phosphate 3-phosphatidyltransferase, mitochondrial